# Sulfoquinovose metabolism - Sulfitobacter sp. S190
KEGG pathway susq00566
Organism: Sulfitobacter sp. S190 (Prokaryotes > Bacteria > Alphaproteobacteria > Sulfitobacter)
Projected from a reference pathway through KEGG orthologs, so not all of it need apply to this organism.
Only part of this genome's gene assignments is listed here.

[Reactions]
  Links (R)-2,3-Dihydroxypropane-1-sulfonate and (2R)-3-Sulfolactate. (R)-2,3-Dihydroxypropane-1-sulfonate + 2 NAD+ + H2O <=> (2R)-3-Sulfolactate + 2 NADH + 2 H+ (R09545, EC 1.1.1.308). Catalysed by sulfopropanediol 3-dehydrogenase: hisD (K3756_04340), hisD (K3756_18805).
  (2R)-3-Sulfolactate <=> 3-Sulfopyruvate. (2R)-3-Sulfolactate + NAD+ <=> 3-Sulfopyruvate + NADH + H+ (R07136, EC 1.1.1.37). Catalysed by malate dehydrogenase: mdh (K3756_13460).
  Links (2R)-3-Sulfolactate and 3-Sulfopyruvate. (2R)-3-Sulfolactate + NADP+ <=> 3-Sulfopyruvate + NADPH + H+ (R07137, EC 1.1.1.338). Catalysed by (2R)-3-sulfolactate dehydrogenase (NADP+): K3756_12395.

[Other genes on the map]
  K3756_14515: LLM class flavin-dependent oxidoreductase [K26058; EC 1.14.14.181]
